Glycerophospholipid metabolism in an organism or community that the file does not name
Subsystem of ModelinRefCondition_udpgal_c (bgoli/cbmpy-dev), a genome-scale metabolic model of an organism or community that the file does not name. It holds 24 reactions.
The model file names no subsystems; reactions are grouped by the subsystem or pathway that their identifiers have in BiGG, VMH, KEGG or MetaCyc, so a group may be only a fragment of its pathway.

1. glycerol-3-phosphate acyltransferase (C16_1) (G3PAT161), EC 2.3.1.15
   cis-hexadec-9-enoyl-[acyl-carrier protein] (n-C16_1) + Glycerol 3-phosphate → acyl carrier protein + 1-hexadec-9-enoyl-sn-glycerol 3-phosphate  (cytosol)

2. 1-hexadec-7-enoyl-sn-glycerol 3-phosphate O-acyltransferase (n-C16_1) (AGPAT161), EC 2.3.1.51
   cis-hexadec-9-enoyl-[acyl-carrier protein] (n-C16_1) + 1-hexadec-9-enoyl-sn-glycerol 3-phosphate → acyl carrier protein + 1,2-dihexadec-9-enoyl-sn-glycerol 3-phosphate  (cytosol)

3. Phosphatidate phosphatase (n-C16_1) (PAPA161)
   H2O + 1,2-dihexadec-9-enoyl-sn-glycerol 3-phosphate → Phosphate + 1,2-Diacyl-sn-glycerol (dihexadec-9-enoyl, n-C16_1)  (cytosol)

4. CDP-diacylglycerol synthetase (n-C16_1) (DASYN161), EC 2.7.7.41
   H+ + 1,2-dihexadec-9-enoyl-sn-glycerol 3-phosphate + CTP → Diphosphate + CDP-1,2-dihexadec-9-enoylglycerol  (cytosol)

5. Phosphatidylglycerol synthase (n-C16_1) (PGSA161), EC 2.7.8.5
   CDP-1,2-dihexadec-9-enoylglycerol + Glycerol 3-phosphate → H+ + CMP + Phosphatidylglycerophosphate (dihexadec-9-enoyl, n-C16_1)  (cytosol)

6. phosphatidylglycerol phosphate phosphatase (n-C16_1) (PGPP161), EC 3.1.3.27
   H2O + Phosphatidylglycerophosphate (dihexadec-9-enoyl, n-C16_1) → Phosphate + Phosphatidylglycerol (dihexadec-9-enoyl, n-C16_1)  (cytosol)

7. glycerol-3-phosphate acyltransferase (C16_0) (G3PAT160), EC 2.3.1.15
   Palmitoyl-ACP (n-C16_0ACP) + Glycerol 3-phosphate → acyl carrier protein + 1-hexadecanoyl-sn-glycerol 3-phosphate  (cytosol)

8. 1-hexadecanoyl-sn-glycerol 3-phosphate O-acyltransferase (n-C16_0) (AGPAT160), EC 2.3.1.51
   Palmitoyl-ACP (n-C16_0ACP) + 1-hexadecanoyl-sn-glycerol 3-phosphate → acyl carrier protein + 1,2-dihexadecanoyl-sn-glycerol 3-phosphate  (cytosol)

9. CDP-diacylglycerol synthetase (n-C16_0) (DASYN160), EC 2.7.7.41
   H+ + 1,2-dihexadecanoyl-sn-glycerol 3-phosphate + CTP → Diphosphate + CDP-1,2-dihexadecanoylglycerol  (cytosol)

10. Phosphatidylglycerol synthase (n-C16_0) (PGSA160), EC 2.7.8.5
   CDP-1,2-dihexadecanoylglycerol + Glycerol 3-phosphate → H+ + CMP + Phosphatidylglycerophosphate (dihexadecanoyl, n-C16_0)  (cytosol)

11. phosphatidylglycerol phosphate phosphatase (n-C16_0) (PGPP160), EC 3.1.3.27
   H2O + Phosphatidylglycerophosphate (dihexadecanoyl, n-C16_0) → Phosphate + Phosphatidylglycerol (dihexadecanoyl, n-C16_0)  (cytosol)

12. Phosphatidate phosphatase (n-C16_0) (PAPA160), EC 3.1.3.4
   H2O + 1,2-dihexadecanoyl-sn-glycerol 3-phosphate → Phosphate + 1,2-Diacyl-sn-glycerol (dihexadecanoyl, n-C16_0)  (cytosol)

13. glycerol-3-phosphate acyltransferase (C18_1) (G3PAT181), EC 2.3.1.15
   cis-octadec-11-enoyl-[acyl-carrier protein] (n-C18_1) + Glycerol 3-phosphate → acyl carrier protein + 1-octadec-11-enoyl-sn-glycerol 3-phosphate  (cytosol)

14. 1-octadec-7-enoyl-sn-glycerol 3-phosphate O-acyltransferase (n-C18_1) (AGPAT181), EC 2.3.1.51
   1-octadec-11-enoyl-sn-glycerol 3-phosphate + cis-octadec-11-enoyl-[acyl-carrier protein] (n-C18_1) → acyl carrier protein + 1,2-dioctadec-11-enoyl-sn-glycerol 3-phosphate  (cytosol)

15. CDP-diacylglycerol synthetase (n-C18_1) (DASYN181), EC 2.7.7.41
   H+ + 1,2-dioctadec-11-enoyl-sn-glycerol 3-phosphate + CTP → Diphosphate + CDP-1,2-dioctadec-11-enoylglycerol  (cytosol)

16. Phosphatidylglycerol synthase (n-C18_1) (PGSA181), EC 2.7.8.5
   CDP-1,2-dioctadec-11-enoylglycerol + Glycerol 3-phosphate → H+ + CMP + Phosphatidylglycerophosphate (dioctadec-11-enoyl, n-C18_1)  (cytosol)

17. phosphatidylglycerol phosphate phosphatase (n-C18_1) (PGPP181), EC 3.1.3.27
   H2O + Phosphatidylglycerophosphate (dioctadec-11-enoyl, n-C18_1) → Phosphate + Phosphatidylglycerol (dioctadec-enoyl, n-C18_1)  (cytosol)

18. Phosphatidate phosphatase (n-C18_1) (PAPA181)
   H2O + 1,2-dioctadec-11-enoyl-sn-glycerol 3-phosphate → Phosphate + 1,2-Diacyl-sn-glycerol (dioctadec-11-enoyl, n-C18_1)  (cytosol)

19. glycerol-3-phosphate acyltransferase (C18_0) (G3PAT180), EC 2.3.1.15
   Octadecanoyl-ACP (n-C18_0ACP) + Glycerol 3-phosphate → acyl carrier protein + 1-octadecanoyl-sn-glycerol 3-phosphate  (cytosol)

20. 1-octadecanoyl-sn-glycerol 3-phosphate O-acyltransferase (n-C18_0) (AGPAT180), EC 2.3.1.51
   1-octadecanoyl-sn-glycerol 3-phosphate + Octadecanoyl-ACP (n-C18_0ACP) → acyl carrier protein + 1,2-dioctadecanoyl-sn-glycerol 3-phosphate  (cytosol)

21. Phosphatidate phosphatase (n-C18_0) (PAPA180)
   H2O + 1,2-dioctadecanoyl-sn-glycerol 3-phosphate → Phosphate + 1,2-Diacyl-sn-glycerol (dioctadecanoyl, n-C18_0)  (cytosol)

22. CDP-diacylglycerol synthetase (n-C18_0) (DASYN180), EC 2.7.7.41
   H+ + 1,2-dioctadecanoyl-sn-glycerol 3-phosphate + CTP → Diphosphate + CDP-1,2-dioctadecanoylglycerol  (cytosol)

23. Phosphatidylglycerol synthase (n-C18_0) (PGSA180), EC 2.7.8.5
   CDP-1,2-dioctadecanoylglycerol + Glycerol 3-phosphate → H+ + CMP + Phosphatidylglycerophosphate (dioctadecanoyl, n-C18_0)  (cytosol)

24. phosphatidylglycerol phosphate phosphatase (n-C18_0) (PGPP180), EC 3.1.3.27
   H2O + Phosphatidylglycerophosphate (dioctadecanoyl, n-C18_0) → Phosphate + Phosphatidylglycerol (dioctadecanoyl, n-C18_0)  (cytosol)